# De Novo Triacylglycerol Biosynthesis TG(a-21:0/i-13:0/13:0) (PW148142)

Organism: Mus musculus
Category: Metabolic
Propagated by homology from PW039322

## Summary
A triglyceride (TG, triacylglycerol, TAG, or triacylglyceride) is an ester derived from glycerol and three fatty acids. Triglycerides are the main constituents of body fat in humans and other animals, as well as vegetable fat. They are also present in the blood to enable the bidirectional transference of adipose fat and blood glucose from the liver, and are a major component of human skin oils. (Wikipedia) De novo biosynthesis of triglycerides is also known as the phosphatidic acid pathway, and it is mainly associated with the liver and adipose tissue. All membrane-localized enzymes are coloured dark green in the image. First, dihydroxyacetone phosphate (or glycerone phosphate) from glycolysis is used by the cytosolic enzyme glycerol-3-phosphate dehydrogenase [NAD(+)] to synthesize sn-glycerol 3-phosphate. Second, the mitochondrial outer membrane enzyme glycerol-3-phosphate acyltransferase esterifies an acyl-group to the sn-1 position of sn-glycerol 3-phosphate to form 1-acyl-sn-glycerol 3-phosphate (lysophosphatidic acid or LPA). The next three steps are localized to the endoplasmic reticulum membrane. The enzyme 1-acyl-sn-glycerol-3-phosphate acyltransferase converts LPA into phosphatidic acid (1,2-diacyl-sn-glycerol 3-phosphate) by esterifying an acyl-group to the sn-2 position of the glycerol backbone. Next, magnesium-dependent phosphatidate phosphatase catalyzes the conversion of phosphatidic acid into diacylglycerol. Last, the enzyme diacylglycerol O-acyltransferase synthesizes triacylglycerol from diacylglycerol and a fatty acyl-CoA.

## Reactions among these elements
1. Dihydroxyacetone phosphate + NADH => Glycerol 3-phosphate + NAD; catalysed by Glycerol-3-phosphate dehydrogenase [NAD(+)], cytoplasmic (Gpd1)
2. Anteisoheneicosanoyl-CoA + Glycerol 3-phosphate => Coenzyme A + LysoPA(a-21:0/0:0); catalysed by Glycerol-3-phosphate acyltransferase (Gpam)
3. LysoPA(a-21:0/0:0) + Isotridecanoyl-CoA => Coenzyme A + PA(a-21:0/i-13:0); catalysed by 1-Acyl-sn-glycerol-3-phosphate acyltransferase (Agpat2)
4. PA(a-21:0/i-13:0) + Water => DG(a-21:0/i-13:0/0:0) + Phosphate; catalysed by Phosphatidate phosphatase (Lpin1)
5. DG(a-21:0/i-13:0/0:0) + Tridecanoyl-CoA => TG(a-21:0/i-13:0/13:0) + Coenzyme A; catalysed by Diacylglycerol O-acyltransferase

## Proteins
Glycerol-3-phosphate dehydrogenase [NAD(+)], cytoplasmic (Gpd1, P13707)

## Metabolites
Anteisoheneicosanoyl-CoA; Coenzyme A; DG(a-21:0/i-13:0/0:0); Dihydroxyacetone phosphate; Glycerol 3-phosphate; Hydrogen Ion; Isotridecanoyl-CoA; LysoPA(a-21:0/0:0); NAD; NADH; PA(a-21:0/i-13:0); Phosphate; TG(a-21:0/i-13:0/13:0); Tridecanoyl-CoA; Water